Reactions with no subsystem in Homo sapiens (part 28 of 112)
Subsystem of Male whole body metabolic reconstruction, Harvey. (Digital-Metabolic-Twin-Centre/gpuGEM), a genome-scale metabolic model of Homo sapiens. It holds 29188 reactions and 1280 genes.

- Kidney_thbpt4acam <=> Kidney_h2o + Kidney_CE5236 in the nucleus. Kidney_RE1709N, encoded by PCBD1 or PCBD2.
- Kidney_paps + Kidney_galside_hs => Kidney_h + Kidney_pap + Kidney_sgalside_hs in the Golgi apparatus. Kidney_GAL3ST11, encoded by GAL3ST1.
- Kidney_digalside_hs + Kidney_paps => Kidney_h + Kidney_digalsgalside_hs + Kidney_pap in the Golgi apparatus. Kidney_GAL3ST12, encoded by GAL3ST1.
- Kidney_udpacgal + Kidney_Ser_Thr => Kidney_h + Kidney_udp + Kidney_Tn_antigen in the Golgi apparatus. Kidney_GALNTg, encoded by GALNT8 or GALNT12 or GALNT1 or GALNT9 or GALNT4 or GALNT10 or GALNT13 or GALNT6 or GALNT15 or GALNT5 or GALNT10 or GALNT2 or GALNT7 or GALNT8 or GALNT14 or GALNT11 or GALNT3.
- Kidney_uacgam + Kidney_Tn_antigen => Kidney_h + Kidney_udp + Kidney_core3 in the Golgi apparatus. Kidney_CORE3GTg, encoded by B3GNT6.
- Kidney_uacgam + Kidney_core3 => Kidney_h + Kidney_udp + Kidney_core4 in the Golgi apparatus. Kidney_CORE4GTg, encoded by GCNT3.
- 2 Kidney_udpgal + Kidney_core4 => 2 Kidney_h + 2 Kidney_udp + Kidney_ksii_core4_pre1 in the Golgi apparatus. Kidney_G14T18g, encoded by B4GALT3 or B4GALT2 or B4GALT2 or B4GALT1 or B4GALT5.
- Kidney_cmpacna + Kidney_ksii_core4_pre1 => Kidney_h + Kidney_ksii_core4_pre2 + Kidney_cmp in the Golgi apparatus. Kidney_S23T4g, encoded by ST3GAL4 or ST3GAL1 or ST3GAL2 or ST3GAL1.
- Kidney_uacgam + Kidney_ksii_core4_pre2 => Kidney_h + Kidney_udp + Kidney_ksii_core4_pre3 in the Golgi apparatus. Kidney_AG13T16g, encoded by B3GNT4 or B3GNT2 or B4GAT1 or QTGAL or B3GNT8 or B3GNT7 or B3GNT8 or B3GNT2 or B3GNT3.
- Kidney_udpgal + Kidney_ksii_core4_pre3 => Kidney_h + Kidney_udp + Kidney_ksii_core4_pre4 in the Golgi apparatus. Kidney_G14T19g, encoded by B4GALT5 or B4GALT2 or B4GALT3 or B4GALT2 or B4GALT1.
- Kidney_uacgam + Kidney_ksii_core4_pre4 => Kidney_h + Kidney_udp + Kidney_ksii_core4_pre5 in the Golgi apparatus. Kidney_AG13T17g, encoded by B3GNT2 or B4GAT1 or B3GNT2 or B3GNT8 or B3GNT7 or B3GNT8 or QTGAL or B3GNT4 or B3GNT3.
- Kidney_ksii_core4_pre5 + Kidney_paps => Kidney_h + Kidney_ksii_core4_pre6 + Kidney_pap in the Golgi apparatus. Kidney_S6T16g, encoded by CHST5 or CHST2 or CHST5 or CHST4 or CHST6.
- Kidney_udpgal + Kidney_ksii_core4_pre6 => Kidney_h + Kidney_udp + Kidney_ksii_core4_pre7 in the Golgi apparatus. Kidney_G14T20g, encoded by B4GALT3 or B4GALT1 or B4GALT2 or B4GALT2 or B4GALT5.
- Kidney_uacgam + Kidney_ksii_core4_pre7 => Kidney_h + Kidney_udp + Kidney_ksii_core4_pre8 in the Golgi apparatus. Kidney_AG13T18g, encoded by B3GNT2 or B4GAT1 or B3GNT2 or B3GNT8 or B3GNT7 or B3GNT8 or QTGAL or B3GNT4 or B3GNT3.
- Kidney_ksii_core4_pre8 + Kidney_paps => Kidney_h + Kidney_ksii_core4_pre9 + Kidney_pap in the Golgi apparatus. Kidney_S6T17g, encoded by CHST5 or CHST2 or CHST5 or CHST4 or CHST6.
- Kidney_udpgal + Kidney_ksii_core4_pre9 => Kidney_h + Kidney_udp + Kidney_ksii_core4_pre10 in the Golgi apparatus. Kidney_G14T21g, encoded by B4GALT3 or B4GALT1 or B4GALT2 or B4GALT2 or B4GALT5.
- Kidney_ksii_core4_pre10 + Kidney_paps => Kidney_h + Kidney_pap + Kidney_ksii_core4 in the Golgi apparatus. Kidney_S6T18g, encoded by CHST1 or CHST3.
- Kidney_uacgam + Kidney_Tn_antigen => Kidney_h + Kidney_udp + Kidney_core6 in the Golgi apparatus. Kidney_CORE6GTg, encoded by GCNT1.
- Kidney_udpgal + Kidney_core6 => Kidney_h + Kidney_udp + Kidney_f1a in the Golgi apparatus. Kidney_N4Tg, no gene assigned.
- Kidney_udpgal + Kidney_Tn_antigen => Kidney_h + Kidney_udp + Kidney_T_antigen in the Golgi apparatus. Kidney_N3Tg, encoded by C1GALT1.
- Kidney_T_antigen + Kidney_uacgam => Kidney_h + Kidney_udp + Kidney_gncore1 in the Golgi apparatus. Kidney_A4GNT1g, encoded by A4GNT.
- Kidney_cmpacna + Kidney_Tn_antigen => Kidney_h + Kidney_cmp + Kidney_sTn_antigen in the Golgi apparatus. Kidney_NS26Tg, encoded by ST6GALNAC1.
- Kidney_udpgal + Kidney_xser => Kidney_h + Kidney_udp + Kidney_lxser in the Golgi apparatus. Kidney_GALTg, encoded by B4GALT7.
- Kidney_udpgal + Kidney_lxser => Kidney_h + Kidney_udp + Kidney_l2xser in the Golgi apparatus. Kidney_GALT2g, encoded by B3GALT6.
- Kidney_l2xser + Kidney_udpglcur => Kidney_h + Kidney_udp + Kidney_cs_hs_linkage in the Golgi apparatus. Kidney_GLCATg, encoded by B3GAT1 or B3GAT2 or B3GAT1 or B3GAT3.
- Kidney_udpacgal + Kidney_cs_hs_linkage => Kidney_h + Kidney_udp + Kidney_cs_pre in the Golgi apparatus. Kidney_GALNACT1g, encoded by CSGALNACT1 or CSGALNACT2.
- 2 Kidney_paps + Kidney_cs_pre => 2 Kidney_h + 2 Kidney_pap + Kidney_cs_a_b_e_pre1 in the Golgi apparatus. Kidney_S4T1g, encoded by CHST14 or CHST11 or CHST13 or CHST12.
- Kidney_cs_a_b_e_pre1 + Kidney_udpglcur => Kidney_h + Kidney_udp + Kidney_cs_a_b_pre2 in the Golgi apparatus. Kidney_GLCAT2g, encoded by CHPF2 or (CHPF and CHSY1) or CHSY3.
- Kidney_uacgam + Kidney_cs_a_b_pre2 => Kidney_h + Kidney_udp + Kidney_cs_a_b_pre3 in the Golgi apparatus. Kidney_GALNACT2g, encoded by (CHPF and CHSY1) or CHSY3 or CSGALNACT2 or CSGALNACT1.
- Kidney_paps + Kidney_cs_a_b_pre3 => Kidney_h + Kidney_cspg_a + Kidney_pap in the Golgi apparatus. Kidney_S4T2g, encoded by CHST14 or CHST11 or CHST13 or CHST12.
- 2 Kidney_paps + Kidney_cs_pre => 2 Kidney_h + 2 Kidney_pap + Kidney_cs_c_d_e_pre1 in the Golgi apparatus. Kidney_S6T19g, encoded by CHST3 or CHST7.
- Kidney_paps + Kidney_cs_c_d_e_pre1 => Kidney_h + Kidney_pap + Kidney_cs_d_pre2 in the Golgi apparatus. Kidney_S2T1g, encoded by UST.
- Kidney_udpglcur + Kidney_cs_d_pre2 => Kidney_h + Kidney_udp + Kidney_cs_d_pre3 in the Golgi apparatus. Kidney_GLCAT4g, encoded by CHPF2 or (CHPF and CHSY1) or CHSY3.
- Kidney_uacgam + Kidney_cs_d_pre3 => Kidney_h + Kidney_udp + Kidney_cs_d_pre4 in the Golgi apparatus. Kidney_GALNACT4g, encoded by (CHPF and CHSY1) or CHSY3 or CSGALNACT2 or CSGALNACT1.
- Kidney_paps + Kidney_cs_d_pre4 => Kidney_h + Kidney_pap + Kidney_cs_d_pre5 in the Golgi apparatus. Kidney_S6T21g, encoded by CHST3 or CHST7.
- Kidney_paps + Kidney_cs_d_pre5 => Kidney_h + Kidney_cspg_d + Kidney_pap in the Golgi apparatus. Kidney_S2T2g, encoded by UST.
- Kidney_uacgam + Kidney_cs_hs_linkage => Kidney_h + Kidney_udp + Kidney_hs_pre1 in the Golgi apparatus. Kidney_GLCNACT1g, encoded by EXTL3 or EXTL2.
- Kidney_udpglcur + Kidney_hs_pre1 => Kidney_h + Kidney_udp + Kidney_hs_pre2 in the Golgi apparatus. Kidney_GLCAT6g, encoded by (EXT1 and EXT2) or (EXT1 and EXT2).
- Kidney_uacgam + Kidney_hs_pre2 => Kidney_h + Kidney_udp + Kidney_hs_pre3 in the Golgi apparatus. Kidney_GLCNACT2g, encoded by (EXT1 and EXT2) or EXTL3 or (EXT1 and EXT2) or EXTL1.
- Kidney_udpglcur + Kidney_hs_pre3 => Kidney_h + Kidney_udp + Kidney_hs_pre4 in the Golgi apparatus. Kidney_GLCAT7g, encoded by (EXT1 and EXT2) or (EXT1 and EXT2).
- Kidney_uacgam + Kidney_hs_pre4 => Kidney_h + Kidney_udp + Kidney_hs_pre5 in the Golgi apparatus. Kidney_GLCNACT3g, encoded by (EXT1 and EXT2) or EXTL3 or (EXT1 and EXT2) or EXTL1.
- Kidney_udpglcur + Kidney_hs_pre5 => Kidney_h + Kidney_udp + Kidney_hs_pre6 in the Golgi apparatus. Kidney_GLCAT8g, encoded by (EXT1 and EXT2) or (EXT1 and EXT2).
- Kidney_uacgam + Kidney_hs_pre6 => Kidney_h + Kidney_udp + Kidney_hs_pre7 in the Golgi apparatus. Kidney_GLCNACT4g, encoded by (EXT1 and EXT2) or EXTL3 or (EXT1 and EXT2) or EXTL1.
- Kidney_udpglcur + Kidney_hs_pre7 => Kidney_h + Kidney_udp + Kidney_hs_pre8 in the Golgi apparatus. Kidney_GLCAT9g, encoded by (EXT1 and EXT2) or (EXT1 and EXT2).
- Kidney_uacgam + Kidney_hs_pre8 => Kidney_h + Kidney_udp + Kidney_hs_pre9 in the Golgi apparatus. Kidney_GLCNACT5g, encoded by (EXT1 and EXT2) or EXTL3 or (EXT1 and EXT2) or EXTL1.
- 4 Kidney_h2o + 4 Kidney_paps + Kidney_hs_pre9 => 4 Kidney_h + 4 Kidney_ac + 4 Kidney_pap + Kidney_hs_pre10 in the Golgi apparatus. Kidney_GLCNACDASg, encoded by NDST4 or NDST1 or NDST3 or NDST2.
- Kidney_hs_pre10 => Kidney_hs_pre11 in the Golgi apparatus. Kidney_GLCAE2g, encoded by GLCE.
- 2 Kidney_paps + Kidney_hs_pre11 => 2 Kidney_h + 2 Kidney_pap + Kidney_hs_pre12 in the Golgi apparatus. Kidney_S2T4g, encoded by HS2ST1.
- 3 Kidney_paps + Kidney_hs_pre12 => 3 Kidney_h + 3 Kidney_pap + Kidney_hs_pre13 in the Golgi apparatus. Kidney_S6T25g, encoded by HS6ST3 or HS6ST1 or HS6ST2 or HS6ST2.
- Kidney_paps + Kidney_hs_pre13 => Kidney_h + Kidney_pap + Kidney_hs_pre14 in the Golgi apparatus. Kidney_S3T1g, encoded by HS3ST1 or HS3ST4 or HS3ST5.
- Kidney_paps + Kidney_hs_pre14 => Kidney_h + Kidney_pap + Kidney_hs_pre15 in the Golgi apparatus. Kidney_S3T2g, encoded by HS3ST2 or HS3ST4 or HS3ST5.
- Kidney_paps + Kidney_hs_pre15 => Kidney_h + Kidney_pap + Kidney_hspg in the Golgi apparatus. Kidney_S3T3g, encoded by HS3ST4 or HS3ST3A1 or HS3ST3B1 or HS3ST6.
- Kidney_gthrd + Kidney_leuktrA4 => Kidney_leuktrC4 in the endoplasmic reticulum. Kidney_LTC4Sr, encoded by LTC4S or MGST3 or LTC4S or MGST2.
- Kidney_h2o + Kidney_leuktrC4 <=> Kidney_glu_L + Kidney_leuktrD4 in the endoplasmic reticulum. Kidney_GGT5r, encoded by GGT5.
- Kidney_atp + Kidney_mev_R => Kidney_h + Kidney_adp + Kidney_5pmev in the compartment x. Kidney_MEVK1x, encoded by MVK.
- Kidney_atp + Kidney_5pmev => Kidney_adp + Kidney_5dpmev in the compartment x. Kidney_PMEVKx, encoded by PMVK.
- Kidney_atp + Kidney_5dpmev => Kidney_adp + Kidney_co2 + Kidney_ipdp + Kidney_pi in the compartment x. Kidney_DPMVDx, encoded by MVD.
- Kidney_dmpp + Kidney_ipdp => Kidney_ppi + Kidney_grdp in the compartment x. Kidney_DMATTx, encoded by FDPS.
- Kidney_ipdp + Kidney_grdp => Kidney_ppi + Kidney_frdp in the compartment x. Kidney_GRTTx, encoded by FDPS.
- Kidney_h2o + Kidney_ppi => Kidney_h + 2 Kidney_pi in the compartment x. Kidney_r0009, encoded by LHPP or PPA2 or PPA1.
- Kidney_h + Kidney_nadh + Kidney_o2 + Kidney_adrncoa => Kidney_nad + 2 Kidney_h2o + Kidney_dcsptn1coa in the compartment x. Kidney_DESAT22_1p, no gene assigned.
- 2 Kidney_nad + 2 Kidney_coa + 2 Kidney_h2o + Kidney_dcsptn1coa => 2 Kidney_h + 2 Kidney_nadh + 2 Kidney_accoa + Kidney_lnlncgcoa in the compartment x. Kidney_FAOXC2251836x, encoded by (HSD17B4 and ACAA1 and ACOX1) or (ACOX1 and ACAA1 and EHHADH) or (ACOX1 and HSD17B4 and ACAA1) or (ACAA1 and ACOX1 and EHHADH).
- 2 Kidney_accoa => Kidney_coa + Kidney_aacoa in the compartment x. Kidney_ACACT1x, encoded by KRT17.
- Kidney_h + Kidney_coa + Kidney_hmgcoa <=> Kidney_accoa + Kidney_aacoa + Kidney_h2o in the compartment x. Kidney_r0463, encoded by HMGCS1.
- Kidney_coa + Kidney_CE0713 <=> Kidney_accoa + Kidney_CE0849 in the compartment x. Kidney_RE1531X, encoded by ACAA1.
- Kidney_fad + Kidney_CE0849 <=> Kidney_fadh2 + Kidney_CE2433 in the compartment x. Kidney_RE1517X, encoded by ACOX1 or ACOX3.
- Kidney_h2o + Kidney_CE2433 <=> Kidney_CE2418 in the compartment x. Kidney_RE1522X, encoded by EHHADH.
- Kidney_nad + Kidney_CE2418 <=> Kidney_h + Kidney_nadh + Kidney_CE2422 in the compartment x. Kidney_RE1525X, encoded by HSD17B4 or EHHADH.
- Kidney_coa + Kidney_CE2422 <=> Kidney_accoa + Kidney_CE0785 in the compartment x. Kidney_RE1532X, encoded by ACAA1.
- Kidney_fad + Kidney_CE0785 => Kidney_fadh2 + Kidney_CE2432 in the compartment x. Kidney_RE1518X, encoded by ACOX1 or ACOX3.
- Kidney_h2o + Kidney_CE2432 <=> Kidney_CE2417 in the compartment x. Kidney_RE1521X, encoded by EHHADH.
- Kidney_nad + Kidney_CE2417 <=> Kidney_h + Kidney_nadh + Kidney_CE2424 in the compartment x. Kidney_RE1526X, encoded by HSD17B4 or EHHADH.
- Kidney_coa + Kidney_CE2424 <=> Kidney_accoa + Kidney_C05280 in the compartment x. Kidney_RE1533X, encoded by ACAA1.
- Kidney_C05280 <=> Kidney_C05279 in the compartment x. Kidney_RE1573X, encoded by ECI2 or EHHADH.
- Kidney_h2o + Kidney_C05279 <=> Kidney_CE2420 in the compartment x. Kidney_RE1520X, encoded by EHHADH.
- Kidney_nad + Kidney_CE2420 <=> Kidney_h + Kidney_nadh + Kidney_CE0693 in the compartment x. Kidney_RE1527X, encoded by HSD17B4 or EHHADH.
- Kidney_coa + Kidney_CE0693 <=> Kidney_accoa + Kidney_dece4coa in the compartment x. Kidney_RE1534X, encoded by ACAA1.
- Kidney_coa + Kidney_CE4793 <=> Kidney_accoa + Kidney_lnlncgcoa in the compartment x. Kidney_RE2988X, encoded by ACAA1.
- Kidney_coa + Kidney_CE2439 <=> Kidney_accoa + Kidney_CE2440 in the compartment x. Kidney_RE2989X, encoded by ACAA1.
- Kidney_o2 + Kidney_CE2440 => Kidney_h2o2 + Kidney_CE2441 in the compartment x. Kidney_RE2994X, encoded by ACOX3 or ACOX2 or ACOX1.
- Kidney_h + Kidney_nadph + Kidney_CE2441 <=> Kidney_nadp + Kidney_CE2442 in the compartment x. Kidney_RE2993X, encoded by DECR2.
- Kidney_CE2442 <=> Kidney_CE2433 in the compartment x. Kidney_RE2992X, encoded by ECI2 or EHHADH.
- Kidney_nadp + Kidney_icit => Kidney_akg + Kidney_co2 + Kidney_nadph in the compartment x. Kidney_ICDHyp, encoded by IDH1.
- Kidney_o2 + Kidney_akg + Kidney_phytcoa => Kidney_co2 + Kidney_succ + Kidney_phyt2ohcoa in the compartment x. Kidney_PHYHx, encoded by PHYH.
- Kidney_h2o + Kidney_nadp + Kidney_phyt2ohcoa => 2 Kidney_h + Kidney_nadph + Kidney_prist + Kidney_formcoa in the compartment x. Kidney_FAOXC15NADPx, encoded by HACL1 and ALDH3A2.
- Kidney_h + Kidney_nadh + Kidney_o2 + Kidney_clpndcoa => Kidney_nad + 2 Kidney_h2o + Kidney_c226coa in the compartment x. Kidney_DESAT22_2p, no gene assigned.
- Kidney_nad + Kidney_coa + Kidney_h2o + Kidney_c226coa => Kidney_h + Kidney_nadh + Kidney_accoa + Kidney_tmndnccoa in the compartment x. Kidney_FAOXC226205x, encoded by (HSD17B4 and ACAA1 and ACOX1) or (ACOX1 and HSD17B4 and ACAA1) or (ACAA1 and ACOX1 and EHHADH) or (ACOX1 and ACAA1 and EHHADH).
- 2 Kidney_h + Kidney_coa + Kidney_CE4820 <=> Kidney_accoa + Kidney_adrncoa in the compartment x. Kidney_RE3158X, encoded by ACAA1.
- Kidney_nad + Kidney_coa + Kidney_o2 + Kidney_h2o + Kidney_adrncoa => Kidney_h + Kidney_nadh + Kidney_accoa + Kidney_h2o2 + Kidney_arachdcoa in the compartment x. Kidney_FAOXC2242046x, encoded by (HSD17B4 and ACAA1 and ACOX1) or (ACOX1 and ACAA1 and EHHADH) or (ACAA1 and ACOX1 and EHHADH) or (ACOX1 and HSD17B4 and ACAA1).
- Kidney_arachdcoa + Kidney_crn => Kidney_coa + Kidney_arachdcrn in the compartment x. Kidney_r0443, encoded by CPT1A and CPT2.
- Kidney_coa + Kidney_3odcoa => Kidney_accoa + Kidney_occoa in the compartment x. Kidney_ACACT4p, encoded by ACAA1.
- Kidney_occoa + Kidney_crn => Kidney_coa + Kidney_c8crn in the compartment x. Kidney_r0637, encoded by CROT.
- Kidney_coa + Kidney_3oddcoa => Kidney_accoa + Kidney_dcacoa in the compartment x. Kidney_ACACT5p, encoded by ACAA1.
- Kidney_dcacoa + Kidney_o2 => Kidney_h2o2 + Kidney_dc2coa in the compartment x. Kidney_r1445, encoded by ACOX3 or ACOX1.
- Kidney_h2o + Kidney_dc2coa => Kidney_3hdcoa in the compartment x. Kidney_r0729, encoded by HADHA and EHHADH and ECHS1.
- Kidney_nad + Kidney_3hdcoa => Kidney_h + Kidney_nadh + Kidney_3odcoa in the compartment x. Kidney_r0727, encoded by HADHA and EHHADH and HADH.
- Kidney_h + Kidney_malcoa => Kidney_accoa + Kidney_co2 in the compartment x. Kidney_MCDp, encoded by MLYCD.
- Kidney_h + Kidney_HC01434 => Kidney_akg + Kidney_co2 in the compartment x. Kidney_r0084, encoded by IDH1 or IDH2.
- Kidney_nad + Kidney_lac_L <=> Kidney_h + Kidney_nadh + Kidney_pyr in the compartment x. Kidney_r0173, encoded by LDHB or LDHA or LDHC.
- Kidney_nad + Kidney_glyc3p <=> Kidney_h + Kidney_nadh + Kidney_dhap in the compartment x. Kidney_r0202, encoded by GPD1.
- Kidney_h + Kidney_coa + Kidney_arachd => Kidney_h2o + Kidney_arachdcoa in the compartment x. Kidney_r0308, encoded by ACOT7 or ACOT2 or PPT1 or ACOT4 or ACOT1 or PPT2.
- Kidney_o2 + Kidney_arachdcoa => Kidney_h2o2 + Kidney_CE4795 in the compartment x. Kidney_RE2985X, encoded by ACOX3 or ACOX2 or ACOX1.
- Kidney_h + Kidney_nadph + Kidney_CE4795 <=> Kidney_nadp + Kidney_CE5116 in the compartment x. Kidney_RE2996X, encoded by DECR2.
- Kidney_CE5114 <=> Kidney_CE5116 in the compartment x. Kidney_RE3002X, encoded by ECI2 or EHHADH.
- Kidney_nadp + Kidney_icit <=> Kidney_h + Kidney_nadph + Kidney_HC01434 in the compartment x. Kidney_r0424, encoded by IDH1 or IDH2.
- 4 Kidney_h + Kidney_dcholcoa + Kidney_ppcoa => Kidney_coa + Kidney_h2o + Kidney_dhcholestancoa in the compartment x. Kidney_r0698, encoded by (ACAA2 and HADHB) or (HADHB and ACAA1).
- Kidney_coa + Kidney_3otdcoa => Kidney_accoa + Kidney_ddcacoa in the compartment x. Kidney_ACACT6p, encoded by ACAA1.
- Kidney_ddcacoa + Kidney_o2 => Kidney_h2o2 + Kidney_dd2coa in the compartment x. Kidney_r1443, encoded by ACOX3 or ACOX1.
- Kidney_h2o + Kidney_dd2coa => Kidney_3hddcoa in the compartment x. Kidney_r0661, encoded by HADHA and EHHADH and ECHS1.
- Kidney_nad + Kidney_3hddcoa => Kidney_h + Kidney_nadh + Kidney_3oddcoa in the compartment x. Kidney_r0723, encoded by HADHA and EHHADH and HADH.
- Kidney_nad + Kidney_CE2421 <=> Kidney_h + Kidney_nadh + Kidney_CE0713 in the compartment x. Kidney_RE0512X, encoded by HSD17B4 or EHHADH.
- Kidney_nad + Kidney_CE4791 <=> Kidney_h + Kidney_nadh + Kidney_CE4793 in the compartment x. Kidney_RE2987X, encoded by HSD17B4 or EHHADH.
- Kidney_nad + Kidney_CE2438 <=> Kidney_h + Kidney_nadh + Kidney_CE2439 in the compartment x. Kidney_RE2991X, encoded by HSD17B4 or EHHADH.
- Kidney_nad + Kidney_leuktrB4 <=> Kidney_h + Kidney_nadh + Kidney_CE4990 in the compartment x. Kidney_RE3010X, encoded by DHRS4.
- Kidney_h + Kidney_nadh + Kidney_CE4990 <=> Kidney_nad + Kidney_CE5944 in the compartment x. Kidney_RE3430X, no gene assigned.
- Kidney_h + Kidney_nadph + Kidney_CE5944 <=> Kidney_nadp + Kidney_CE4988 in the compartment x. Kidney_RE3432X, encoded by DHRS4.
- 4 Kidney_nad + 4 Kidney_coa + Kidney_pmtcoa + 4 Kidney_o2 + 4 Kidney_h2o => 4 Kidney_h + 4 Kidney_nadh + 4 Kidney_accoa + Kidney_occoa + 4 Kidney_h2o2 in the compartment x. Kidney_FAOXC16080x, encoded by (ACOX1 and HSD17B4 and ACAA1) or (ACOX1 and ACAA1 and EHHADH) or (ACAA1 and ACOX1 and EHHADH) or (HSD17B4 and ACAA1 and ACOX1).
- 2 Kidney_h2o2 => Kidney_o2 + 2 Kidney_h2o in the compartment x. Kidney_CATp, encoded by CAT.
- Kidney_o2 + Kidney_h2o + Kidney_ala_D => Kidney_h2o2 + Kidney_pyr + Kidney_nh4 in the compartment x. Kidney_DALAOXx, encoded by DAO.
- Kidney_nad + Kidney_coa + Kidney_o2 + Kidney_h2o + Kidney_stcoa => Kidney_h + Kidney_nadh + Kidney_accoa + Kidney_pmtcoa + Kidney_h2o2 in the compartment x. Kidney_FAOXC180x, encoded by (ACOX1 and HSD17B4 and ACAA1) or (ACOX1 and ACAA1 and EHHADH) or (ACAA1 and ACOX1 and EHHADH) or (HSD17B4 and ACAA1 and ACOX1).
- Kidney_h + Kidney_nadph + Kidney_dec24dicoa => Kidney_nadp + Kidney_dece3coa in the compartment x. Kidney_FAOXC102C101x, encoded by DECR2.
- Kidney_dece3coa => Kidney_dc2coa in the compartment x. Kidney_FAOXC101x, encoded by EHHADH or ECI2.
- Kidney_nad + Kidney_coa + Kidney_h2o + Kidney_dc2coa => Kidney_h + Kidney_nadh + Kidney_accoa + Kidney_occoa in the compartment x. Kidney_FAOXC101C8x, encoded by EHHADH and HSD17B4 and ACAA1.
- Kidney_h + Kidney_nadph + Kidney_dectricoa => Kidney_nadp + Kidney_3decdicoa in the compartment x. Kidney_FAOXC103C102x, encoded by DECR2.
- Kidney_3decdicoa => Kidney_2decdicoa in the compartment x. Kidney_FAOXC102x, encoded by EHHADH or ECI2.
- Kidney_nad + Kidney_coa + Kidney_h2o + Kidney_2decdicoa => Kidney_h + Kidney_nadh + Kidney_accoa + Kidney_octe5coa in the compartment x. Kidney_FAOXC102C81x, encoded by EHHADH and HSD17B4 and ACAA1.
- Kidney_h + Kidney_nadph + Kidney_hexdectecoa => Kidney_nadp + Kidney_3hexdtricoa in the compartment x. Kidney_FAOXC164C163x, encoded by DECR2.
- Kidney_3hexdtricoa => Kidney_2hexdtricoa in the compartment x. Kidney_FAOXC163x, encoded by EHHADH or ECI2.
- Kidney_nad + Kidney_coa + Kidney_h2o + Kidney_2hexdtricoa => Kidney_h + Kidney_nadh + Kidney_accoa + Kidney_tetdecdicoa in the compartment x. Kidney_FAOXC163C142x, encoded by EHHADH and HSD17B4 and ACAA1.
- Kidney_h + Kidney_nadph + Kidney_hexdpencoa => Kidney_nadp + Kidney_3hexdtetcoa in the compartment x. Kidney_FAOXC165C164x, encoded by DECR2.
- Kidney_3hexdtetcoa => Kidney_2hexdtetcoa in the compartment x. Kidney_FAOXC164x, encoded by EHHADH or ECI2.
- Kidney_nad + Kidney_coa + Kidney_h2o + Kidney_2hexdtetcoa => Kidney_h + Kidney_nadh + Kidney_accoa + Kidney_5tedtricoa in the compartment x. Kidney_FAOXC164C143x, encoded by EHHADH and HSD17B4 and ACAA1.
- Kidney_nad + Kidney_coa + Kidney_o2 + Kidney_h2o + Kidney_5tedtricoa => Kidney_h + Kidney_nadh + Kidney_accoa + Kidney_h2o2 + Kidney_3dodtricoa in the compartment x. Kidney_FAOXC143C123x, encoded by ACOX1 and EHHADH and HSD17B4 and ACAA1.
- Kidney_3dodtricoa => Kidney_2dodtricoa in the compartment x. Kidney_FAOXC123x, encoded by EHHADH or ECI2.
- Kidney_nad + Kidney_coa + Kidney_h2o + Kidney_2dodtricoa => Kidney_h + Kidney_nadh + Kidney_accoa + Kidney_dec47dicoa in the compartment x. Kidney_FAOXC123C102x, encoded by EHHADH and HSD17B4 and ACAA1.
- Kidney_o2 + Kidney_dec47dicoa => Kidney_h2o2 + Kidney_dectricoa in the compartment x. Kidney_FAOXC102C103x, encoded by ACOX1.
- Kidney_h + Kidney_nadph + Kidney_docohexcoa => Kidney_nadp + Kidney_3docopencoa in the compartment x. Kidney_FAOXC226C225x, encoded by DECR2.
- Kidney_3docopencoa => Kidney_2docopencoa in the compartment x. Kidney_FAOXC225x, encoded by EHHADH or ECI2.
- Kidney_nad + Kidney_coa + Kidney_h2o + Kidney_2docopencoa => Kidney_h + Kidney_nadh + Kidney_accoa + Kidney_eitetcoa in the compartment x. Kidney_FAOXC225C204x, encoded by EHHADH and HSD17B4 and ACAA1.
- Kidney_o2 + Kidney_eitetcoa => Kidney_h2o2 + Kidney_eipencoa in the compartment x. Kidney_FAOXC204C205x, encoded by ACOX1.
- Kidney_nad + Kidney_coa + Kidney_h2o + Kidney_eipencoa => Kidney_h + Kidney_nadh + Kidney_accoa + Kidney_3octdectecoa in the compartment x. Kidney_FAOXC205C184x, encoded by EHHADH and HSD17B4 and ACAA1.
- Kidney_3octdectecoa => Kidney_2octdectecoa in the compartment x. Kidney_FAOXC184x, encoded by EHHADH or ECI2.
- Kidney_nad + Kidney_coa + Kidney_h2o + Kidney_2octdectecoa => Kidney_h + Kidney_nadh + Kidney_accoa + Kidney_4hexdtricoa in the compartment x. Kidney_FAOXC184C163x, encoded by EHHADH and HSD17B4 and ACAA1.
- Kidney_o2 + Kidney_4hexdtricoa => Kidney_h2o2 + Kidney_hexdectecoa in the compartment x. Kidney_FAOXC163C164x, encoded by ACOX1.
- Kidney_nad + Kidney_mal_L <=> Kidney_h + Kidney_nadh + Kidney_oaa in the compartment x. Kidney_MDHx, no gene assigned.
- Kidney_nad + Kidney_CE4832 <=> Kidney_h + Kidney_nadh + Kidney_CE4820 in the compartment x. Kidney_RE3156X, encoded by HSD17B4 or EHHADH.
- Kidney_h + Kidney_nad + Kidney_coa + Kidney_o2 + Kidney_h2o + Kidney_tmuncoa => Kidney_nadh + Kidney_h2o2 + Kidney_dmnoncoa + Kidney_ppcoa in the compartment x. Kidney_FAOXC11BRC9BRx, encoded by ACOX3 and EHHADH and HSD17B4 and ACAA1.
- Kidney_crn + Kidney_dmnoncoa <=> Kidney_coa + Kidney_dmnoncrn in the compartment x. Kidney_CSNAT2x, encoded by CROT or CRAT.
- Kidney_coa + Kidney_3ohdcoa => Kidney_accoa + Kidney_tdcoa in the compartment x. Kidney_ACACT7p, encoded by ACAA1.
- Kidney_tdcoa + Kidney_o2 => Kidney_h2o2 + Kidney_HC01412 in the compartment x. Kidney_r1444, encoded by ACOX3 or ACOX1.
- Kidney_h2o + Kidney_HC01412 => Kidney_3htdcoa in the compartment x. Kidney_r0721, encoded by HADHA and EHHADH and ECHS1.
- Kidney_nad + Kidney_3htdcoa => Kidney_h + Kidney_nadh + Kidney_3otdcoa in the compartment x. Kidney_r0719, encoded by HADHA and EHHADH and HADH.
- Kidney_nad + Kidney_coa + Kidney_tdcoa + Kidney_o2 + Kidney_h2o => Kidney_h + Kidney_nadh + Kidney_accoa + Kidney_ddcacoa + Kidney_h2o2 in the compartment x. Kidney_FAOXC14C12x, encoded by ACOX1 and EHHADH and HSD17B4 and ACAA1.
- Kidney_nad + Kidney_coa + Kidney_ddcacoa + Kidney_o2 + Kidney_h2o => Kidney_h + Kidney_nadh + Kidney_accoa + Kidney_dcacoa + Kidney_h2o2 in the compartment x. Kidney_FAOXC12C10x, encoded by ACOX1 and EHHADH and HSD17B4 and ACAA1.
- Kidney_nad + Kidney_coa + Kidney_dcacoa + Kidney_o2 + Kidney_h2o => Kidney_h + Kidney_nadh + Kidney_accoa + Kidney_occoa + Kidney_h2o2 in the compartment x. Kidney_FAOXC10C8x, encoded by ACOX1 and EHHADH and HSD17B4 and ACAA1.
- Kidney_nad + Kidney_coa + Kidney_occoa + Kidney_o2 + Kidney_h2o => Kidney_h + Kidney_nadh + Kidney_accoa + Kidney_h2o2 + Kidney_hxcoa in the compartment x. Kidney_FAOXC8C6x, encoded by ACOX1 and EHHADH and HSD17B4 and ACAA1.
- Kidney_crn + Kidney_hxcoa <=> Kidney_coa + Kidney_c6crn in the compartment x. Kidney_C6COAt, encoded by CROT.
- 5 Kidney_nad + 5 Kidney_coa + 2 Kidney_o2 + 5 Kidney_h2o + Kidney_lnlncgcoa => 5 Kidney_h + 5 Kidney_nadh + 5 Kidney_accoa + Kidney_occoa + 2 Kidney_h2o2 in the compartment x. Kidney_FAOXC183806x, encoded by (HSD17B4 and ACAA1 and ACOX1) or (ACAA1 and ACOX1 and EHHADH) or (ACOX1 and HSD17B4 and ACAA1) or (ACOX1 and ACAA1 and EHHADH).
- 5 Kidney_nad + 5 Kidney_coa + Kidney_o2 + 5 Kidney_h2o + Kidney_strdnccoa => 5 Kidney_h + 5 Kidney_nadh + 5 Kidney_accoa + Kidney_occoa + Kidney_h2o2 in the compartment x. Kidney_FAOXC18480x, encoded by (ACOX1 and HSD17B4 and ACAA1) or (ACAA1 and ACOX1 and EHHADH) or (ACOX1 and ACAA1 and EHHADH) or (HSD17B4 and ACAA1 and ACOX1).
- Kidney_nad + Kidney_coa + Kidney_o2 + Kidney_h2o + Kidney_arachcoa => Kidney_h + Kidney_nadh + Kidney_accoa + Kidney_h2o2 + Kidney_stcoa in the compartment x. Kidney_FAOXC200180x, encoded by (HSD17B4 and ACAA1 and ACOX1) or (ACOX1 and ACAA1 and EHHADH) or (ACOX1 and HSD17B4 and ACAA1) or (ACAA1 and ACOX1 and EHHADH).
- Kidney_nad + Kidney_coa + Kidney_h2o + Kidney_tmndnccoa => Kidney_h + Kidney_nadh + Kidney_accoa + Kidney_strdnccoa in the compartment x. Kidney_FAOXC2051843x, encoded by (ACAA1 and ACOX1 and EHHADH) or (ACOX1 and HSD17B4 and ACAA1) or (ACOX1 and ACAA1 and EHHADH) or (HSD17B4 and ACAA1 and ACOX1).
- Kidney_nad + Kidney_coa + Kidney_o2 + Kidney_h2o + Kidney_strdnccoa => Kidney_h + Kidney_nadh + Kidney_accoa + Kidney_h2o2 + Kidney_4hexdtetcoa in the compartment x. Kidney_FAOXC184C164x, encoded by ACOX1 and EHHADH and HSD17B4 and ACAA1.
- Kidney_o2 + Kidney_4hexdtetcoa => Kidney_h2o2 + Kidney_hexdpencoa in the compartment x. Kidney_FAOXC164C165x, encoded by ACOX1.
- Kidney_nad + Kidney_coa + Kidney_o2 + Kidney_h2o + Kidney_dcsptn1coa => Kidney_h + Kidney_nadh + Kidney_accoa + Kidney_h2o2 + Kidney_tmndnccoa in the compartment x. Kidney_FAOXC2252053x, encoded by (ACOX1 and HSD17B4 and ACAA1) or (ACAA1 and ACOX1 and EHHADH) or (ACOX1 and ACAA1 and EHHADH) or (HSD17B4 and ACAA1 and ACOX1).
- 3 Kidney_nad + 3 Kidney_coa + 3 Kidney_o2 + 3 Kidney_h2o + Kidney_nrvnccoa => 3 Kidney_h + 3 Kidney_nadh + 3 Kidney_accoa + 3 Kidney_h2o2 + Kidney_odecoa in the compartment x. Kidney_FAOXC241181x, encoded by (HSD17B4 and ACAA1 and ACOX1) or (ACOX1 and ACAA1 and EHHADH) or (ACOX1 and HSD17B4 and ACAA1) or (ACAA1 and ACOX1 and EHHADH).
- Kidney_coa + Kidney_cholcoaone => Kidney_cholcoa + Kidney_ppcoa in the compartment x. Kidney_SCPx, encoded by SCP2.
- Kidney_cholcoa + Kidney_taur => Kidney_coa + Kidney_tchola in the compartment x. Kidney_BAAT2x, encoded by BAAT.
- Kidney_coa + Kidney_atp + Kidney_dhcholestanate => Kidney_dhcholestancoa + Kidney_amp + Kidney_ppi in the compartment x. Kidney_VLCS2p, encoded by SLC27A2 or SLC27A5.
- Kidney_coa + Kidney_o2 + Kidney_dhcholestancoa => Kidney_h2o + Kidney_dcholcoa + Kidney_ppcoa in the compartment x. Kidney_RE1836X, encoded by SCP2.
- Kidney_h2o + Kidney_pristcoa => Kidney_h + Kidney_coa + Kidney_prist in the compartment x. Kidney_PTE3x, encoded by ACOT2.
- Kidney_coa + Kidney_atp + Kidney_thcholstoic => Kidney_cholcoar + Kidney_amp + Kidney_ppi in the compartment x. Kidney_VLCSp, encoded by SLC27A2.
- Kidney_o2 + Kidney_cholcoar => Kidney_h2o2 + Kidney_cholcoads in the compartment x. Kidney_r0706, encoded by ACAD9.
- Kidney_h2o + Kidney_cholcoads => Kidney_HC01459 in the compartment x. Kidney_r0744, encoded by HSD17B4.
- Kidney_nad + Kidney_HC01459 => Kidney_h + Kidney_nadh + Kidney_cholcoaone in the compartment x. Kidney_r0743, encoded by HSD17B4.
- Kidney_CE5166 <=> Kidney_cholcoar in the compartment x. Kidney_RE2624X, encoded by AMACR.
- Kidney_coa + Kidney_HC10859 => Kidney_h + Kidney_crn + Kidney_malcoa in the compartment x. Kidney_r0433, encoded by CPT1A and CPT2.
- Kidney_pmtcoa + Kidney_crn <=> Kidney_coa + Kidney_pmtcrn in the compartment x. Kidney_r0437, encoded by CPT1A and CPT2.
- Kidney_crn + Kidney_adpcoa <=> Kidney_coa + Kidney_c6dc in the compartment x. Kidney_ADPCOACROT, encoded by CROT.
- Kidney_crn + Kidney_btcoa <=> Kidney_coa + Kidney_c4crn in the compartment x. Kidney_C4x, encoded by CROT.
- Kidney_nad + Kidney_coa + Kidney_o2 + Kidney_h2o + Kidney_sebcoa => Kidney_h + Kidney_nadh + Kidney_accoa + Kidney_h2o2 + Kidney_sbcoa in the compartment x. Kidney_FAOXC10DCC8DCx, encoded by ACOX1 and EHHADH and HSD17B4 and ACAA1.
- Kidney_nad + Kidney_coa + Kidney_o2 + Kidney_h2o + Kidney_sbcoa => Kidney_h + Kidney_nadh + Kidney_accoa + Kidney_h2o2 + Kidney_adpcoa in the compartment x. Kidney_FAOXC8DCC6DCx, encoded by ACOX1 and EHHADH and HSD17B4 and ACAA1.
- Kidney_h2o + Kidney_adpcoa => Kidney_h + Kidney_coa + Kidney_adpac in the compartment x. Kidney_ADPCOAPTE, encoded by ACOT8.
- Kidney_nad + Kidney_coa + Kidney_h2o + Kidney_dd2coa => Kidney_h + Kidney_nadh + Kidney_accoa + Kidney_dcacoa in the compartment x. Kidney_FAOXC121C10x, encoded by EHHADH and HSD17B4 and ACAA1.
- Kidney_nad + Kidney_coa + Kidney_o2 + Kidney_h2o + Kidney_c12dccoa => Kidney_h + Kidney_nadh + Kidney_accoa + Kidney_h2o2 + Kidney_sebcoa in the compartment x. Kidney_FAOXC12DCC10DCx, encoded by ACOX1 and EHHADH and HSD17B4 and ACAA1.
- Kidney_crn + Kidney_sebcoa <=> Kidney_coa + Kidney_c10dc in the compartment x. Kidney_SEBCOACROT, encoded by CROT.
- Kidney_crn + Kidney_c12dccoa <=> Kidney_coa + Kidney_c12dc in the compartment x. Kidney_FAOXC12DCx, encoded by CROT.
- Kidney_nad + Kidney_coa + Kidney_o2 + Kidney_h2o + Kidney_tetde5coa => Kidney_h + Kidney_nadh + Kidney_accoa + Kidney_h2o2 + Kidney_dd3coa in the compartment x. Kidney_FAOXC141C121x, encoded by ACOX1 and EHHADH and HSD17B4 and ACAA1.
- Kidney_dd3coa => Kidney_dd2coa in the compartment x. Kidney_FAOXC121x, encoded by EHHADH or ECI2.
- Kidney_nad + Kidney_coa + Kidney_o2 + Kidney_h2o + Kidney_tetdecdicoa => Kidney_h + Kidney_nadh + Kidney_accoa + Kidney_h2o2 + Kidney_3ddecdicoa in the compartment x. Kidney_FAOXC142C122x, encoded by ACOX1 and EHHADH and HSD17B4 and ACAA1.
- Kidney_3ddecdicoa => Kidney_2ddecdicoa in the compartment x. Kidney_FAOXC122x, encoded by EHHADH or ECI2.
- Kidney_nad + Kidney_coa + Kidney_h2o + Kidney_2ddecdicoa => Kidney_h + Kidney_nadh + Kidney_accoa + Kidney_dece4coa in the compartment x. Kidney_FOAXC122C101x, encoded by EHHADH and HSD17B4 and ACAA1.
- Kidney_fad + Kidney_dece4coa <=> Kidney_fadh2 + Kidney_dec24dicoa in the compartment x. Kidney_RE1519X, encoded by ACOX1 or ACOX3.
- Kidney_fad + Kidney_lnlccoa <=> Kidney_fadh2 + Kidney_CE2434 in the compartment x. Kidney_RE1516X, encoded by ACOX1 or ACOX3.
- Kidney_h2o + Kidney_CE2434 <=> Kidney_CE2421 in the compartment x. Kidney_RE1523X, encoded by EHHADH.
- Kidney_o2 + Kidney_dece4coa => Kidney_h2o2 + Kidney_dec24dicoa in the compartment x. Kidney_FAOXC101C102x, encoded by ACOX1.
- Kidney_nad + Kidney_coa + Kidney_o2 + Kidney_h2o + Kidney_c14dccoa => Kidney_h + Kidney_nadh + Kidney_accoa + Kidney_h2o2 + Kidney_c12dccoa in the compartment x. Kidney_FAOXC14DCC12DCx, encoded by ACOX1 and EHHADH and HSD17B4 and ACAA1.
- Kidney_h2o + Kidney_c12dccoa => Kidney_h + Kidney_coa + Kidney_dodecanac in the compartment x. Kidney_C12DCACOT, encoded by ACOT8.
- Kidney_coa + Kidney_atp + Kidney_prist => Kidney_amp + Kidney_ppi + Kidney_pristcoa in the compartment x. Kidney_FAOXC15ATPx, encoded by SLC27A2.
- 3 Kidney_nad + 3 Kidney_coa + 2 Kidney_o2 + 3 Kidney_h2o + Kidney_pristcoa => 3 Kidney_h + 3 Kidney_nadh + Kidney_accoa + 2 Kidney_h2o2 + Kidney_dmnoncoa + 2 Kidney_ppcoa in the compartment x. Kidney_PEROXx, encoded by HSD17B4 and ACOX3 and ACAA1 and EHHADH.
- Kidney_crn + Kidney_ppcoa <=> Kidney_coa + Kidney_pcrn in the compartment x. Kidney_CSNAT3x, encoded by CRAT.
- Kidney_nad + Kidney_coa + Kidney_o2 + Kidney_h2o + Kidney_hexde7coa => Kidney_h + Kidney_nadh + Kidney_accoa + Kidney_h2o2 + Kidney_tetde5coa in the compartment x. Kidney_FAOXC161C141x, encoded by ACOX1 and EHHADH and HSD17B4 and ACAA1.
- Kidney_coa + Kidney_atp + Kidney_phyt => Kidney_amp + Kidney_ppi + Kidney_phytcoa in the compartment x. Kidney_FAOXC16BRx, encoded by SLC27A2.
- Kidney_h2o + Kidney_phytcoa => Kidney_h + Kidney_coa + Kidney_phyt in the compartment x. Kidney_PTE4x, encoded by ACOT2.
- Kidney_nad + Kidney_coa + Kidney_pmtcoa + Kidney_o2 + Kidney_h2o => Kidney_h + Kidney_nadh + Kidney_accoa + Kidney_tdcoa + Kidney_h2o2 in the compartment x. Kidney_FAOXC16C14x, encoded by ACOX1 and EHHADH and HSD17B4 and ACAA1.
- Kidney_nad + Kidney_coa + Kidney_o2 + Kidney_h2o + Kidney_hexdicoa => Kidney_h + Kidney_nadh + Kidney_accoa + Kidney_h2o2 + Kidney_c14dccoa in the compartment x. Kidney_FAOXC16DCC14DCx, encoded by ACOX1 and EHHADH and HSD17B4 and ACAA1.
- Kidney_nad + Kidney_coa + Kidney_o2 + Kidney_h2o + Kidney_ocde9ecoa => Kidney_h + Kidney_nadh + Kidney_accoa + Kidney_h2o2 + Kidney_hexde7coa in the compartment x. Kidney_FAOXC181C161x, encoded by ACOX1 and EHHADH and HSD17B4 and ACAA1.
- Kidney_nad + Kidney_coa + Kidney_o2 + Kidney_h2o + Kidney_ei11ecoa => Kidney_h + Kidney_nadh + Kidney_accoa + Kidney_h2o2 + Kidney_ocde9ecoa in the compartment x. Kidney_FAOXC201C181x, encoded by ACOX1 and EHHADH and HSD17B4 and ACAA1.
- Kidney_nad + Kidney_coa + Kidney_o2 + Kidney_h2o + Kidney_doco13ecoa => Kidney_h + Kidney_nadh + Kidney_accoa + Kidney_h2o2 + Kidney_ei11ecoa in the compartment x. Kidney_FAOXC221C201x, encoded by ACOX1 and EHHADH and HSD17B4 and ACAA1.
- Kidney_nad + Kidney_coa + Kidney_o2 + Kidney_h2o + Kidney_nrvnccoa => Kidney_h + Kidney_nadh + Kidney_accoa + Kidney_h2o2 + Kidney_doco13ecoa in the compartment x. Kidney_FAOXC241C221x, encoded by ACOX1 and EHHADH and HSD17B4 and ACAA1.
- Kidney_nad + Kidney_coa + Kidney_h2o + Kidney_hx2coa => Kidney_h + Kidney_nadh + Kidney_accoa + Kidney_btcoa in the compartment x. Kidney_FAOXC61C4x, encoded by EHHADH and HSD17B4 and ACAA1.
- Kidney_nad + Kidney_coa + Kidney_o2 + Kidney_h2o + Kidney_hxcoa => Kidney_h + Kidney_nadh + Kidney_accoa + Kidney_h2o2 + Kidney_btcoa in the compartment x. Kidney_FAOXC6C4x, encoded by ACOX1 and EHHADH and HSD17B4 and ACAA1.
- Kidney_nad + Kidney_coa + Kidney_o2 + Kidney_h2o + Kidney_adpcoa => Kidney_h + Kidney_nadh + Kidney_accoa + Kidney_h2o2 + Kidney_succoa in the compartment x. Kidney_FAOXC6DCC4DCx, encoded by ACOX1 and EHHADH and HSD17B4 and ACAA1.
- Kidney_crn + Kidney_succoa <=> Kidney_coa + Kidney_c4dc in the compartment x. Kidney_SUCCCROT, encoded by CROT.
- Kidney_nad + Kidney_coa + Kidney_o2 + Kidney_h2o + Kidney_octe5coa => Kidney_h + Kidney_nadh + Kidney_accoa + Kidney_h2o2 + Kidney_hexe3coa in the compartment x. Kidney_FAOXC81C61x, encoded by ACOX1 and EHHADH and HSD17B4 and ACAA1.
- Kidney_hexe3coa => Kidney_hx2coa in the compartment x. Kidney_FAOXC61x, encoded by EHHADH or ECI2.
- Kidney_crn + Kidney_sbcoa <=> Kidney_coa + Kidney_c8dc in the compartment x. Kidney_SUBERCROT, encoded by CROT.
- 2 Kidney_nad + 2 Kidney_coa + 2 Kidney_o2 + 2 Kidney_h2o + Kidney_ttccoa => 2 Kidney_h + 2 Kidney_nadh + 2 Kidney_accoa + 2 Kidney_h2o2 + Kidney_arachcoa in the compartment x. Kidney_FAOXC240200x, encoded by (ACOX1 and HSD17B4 and ACAA1) or (ACAA1 and ACOX1 and EHHADH) or (ACOX1 and ACAA1 and EHHADH) or (HSD17B4 and ACAA1 and ACOX1).
- Kidney_nad + Kidney_coa + Kidney_o2 + Kidney_h2o + Kidney_tettet6coa => Kidney_h + Kidney_nadh + Kidney_accoa + Kidney_h2o2 + Kidney_adrncoa in the compartment x. Kidney_FAOXC2442246x, encoded by (ACOX1 and HSD17B4 and ACAA1) or (ACOX1 and ACAA1 and EHHADH) or (ACAA1 and ACOX1 and EHHADH) or (HSD17B4 and ACAA1 and ACOX1).
- Kidney_nad + Kidney_coa + Kidney_o2 + Kidney_h2o + Kidney_tetpent3coa => Kidney_h + Kidney_nadh + Kidney_accoa + Kidney_h2o2 + Kidney_clpndcoa in the compartment x. Kidney_FAOXC2452253x, encoded by (HSD17B4 and ACAA1 and ACOX1) or (ACAA1 and ACOX1 and EHHADH) or (ACOX1 and ACAA1 and EHHADH) or (ACOX1 and HSD17B4 and ACAA1).
- Kidney_nad + Kidney_coa + Kidney_o2 + Kidney_h2o + Kidney_tetpent6coa => Kidney_h + Kidney_nadh + Kidney_accoa + Kidney_h2o2 + Kidney_dcsptn1coa in the compartment x. Kidney_FAOXC2452256x, encoded by (HSD17B4 and ACAA1 and ACOX1) or (ACOX1 and HSD17B4 and ACAA1) or (ACAA1 and ACOX1 and EHHADH) or (ACOX1 and ACAA1 and EHHADH).
- Kidney_o2 + Kidney_dcsptn1coa => Kidney_h2o2 + Kidney_docohexcoa in the compartment x. Kidney_FAOXC225C226x, encoded by ACOX1.
- Kidney_nad + Kidney_coa + Kidney_o2 + Kidney_h2o + Kidney_tethex3coa => Kidney_h + Kidney_nadh + Kidney_accoa + Kidney_h2o2 + Kidney_c226coa in the compartment x. Kidney_FAOXC246226x, encoded by (HSD17B4 and ACAA1 and ACOX1) or (ACOX1 and HSD17B4 and ACAA1) or (ACAA1 and ACOX1 and EHHADH) or (ACOX1 and ACAA1 and EHHADH).
- Kidney_nad + Kidney_coa + Kidney_o2 + Kidney_h2o + Kidney_hexccoa => Kidney_h + Kidney_nadh + Kidney_accoa + Kidney_h2o2 + Kidney_ttccoa in the compartment x. Kidney_FAOXC260240x, encoded by (HSD17B4 and ACAA1 and ACOX1) or (ACOX1 and ACAA1 and EHHADH) or (ACOX1 and HSD17B4 and ACAA1) or (ACAA1 and ACOX1 and EHHADH).
- Kidney_nad + Kidney_coa + Kidney_o2 + Kidney_h2o + Kidney_ttccoa => Kidney_h + Kidney_nadh + Kidney_accoa + Kidney_h2o2 + Kidney_docoscoa in the compartment x. Kidney_FAOXC24C22x, encoded by ACOX1 and EHHADH and HSD17B4 and ACAA1.
- Kidney_nad + Kidney_coa + Kidney_o2 + Kidney_h2o + Kidney_docoscoa => Kidney_h + Kidney_nadh + Kidney_accoa + Kidney_h2o2 + Kidney_arachcoa in the compartment x. Kidney_FAOXC22C20x, encoded by ACOX1 and EHHADH and HSD17B4 and ACAA1.
- Kidney_nad + Kidney_coa + Kidney_o2 + Kidney_h2o + Kidney_tmtrdcoa => Kidney_h + Kidney_nadh + Kidney_accoa + Kidney_h2o2 + Kidney_tmuncoa in the compartment x. Kidney_FAOXC13BRC11BRx, encoded by ACOX3 and EHHADH and HSD17B4 and ACAA1.
- Kidney_nad + Kidney_coa + Kidney_o2 + Kidney_h2o + Kidney_pristcoa => Kidney_h + Kidney_nadh + Kidney_h2o2 + Kidney_ppcoa + Kidney_tmtrdcoa in the compartment x. Kidney_FAOXC15BRC13BRx, encoded by ACOX3 and EHHADH and HSD17B4 and ACAA1.